A KEGG organism pathway
Organism: Haloferax volcanii wsp1 (Prokaryotes > Archaea > Methanobacteriota > Haloferax)
Derived from the reference map by orthology, which does not show that the pathway is active here.

[Reactions]
* 3-Ketoglutaryl-[acp] methyl ester => 3-Hydroxyglutaryl-[acp] methyl ester. 3-Ketoglutaryl-[acp] methyl ester + NADPH + H+ <=> 3-Hydroxyglutaryl-[acp] methyl ester + NADP+ (R10116, EC 1.1.1.100). Catalysed by 3-oxoacyl-[acyl-carrier protein] reductase: G3A49_16070, G3A49_01705, G3A49_06540, G3A49_07840.
* 3-Ketopimeloyl-[acp] methyl ester => 3-Hydroxypimeloyl-[acp] methyl ester. 3-Ketopimeloyl-[acp] methyl ester + NADPH + H+ <=> 3-Hydroxypimeloyl-[acp] methyl ester + NADP+ (R10120, EC 1.1.1.100). Catalysed by 3-oxoacyl-[acyl-carrier protein] reductase: G3A49_16070, G3A49_01705, G3A49_06540, G3A49_07840.
* Dethiobiotin => Biotin. Dethiobiotin + Sulfur donor + 2 S-Adenosyl-L-methionine + 2 e- + 2 H+ <=> Biotin + 2 L-Methionine + 2 5'-Deoxyadenosine (R01078, EC 2.8.1.6). Catalysed by biotin synthase: bioB (G3A49_07395).
* Biotin => Biotinyl-5'-AMP. ATP + Biotin <=> Diphosphate + Biotinyl-5'-AMP (R01074, EC 6.3.4.15). Catalysed by BirA family transcriptional regulator, biotin operon repressor / biotin---[acetyl-CoA-carboxylase] ligase: G3A49_15650.
* Biotinyl-5'-AMP => Holo-[carboxylase]. Biotinyl-5'-AMP + Apo-[carboxylase] <=> AMP + Holo-[carboxylase] (R05145, EC 6.3.4.15). Catalysed by BirA family transcriptional regulator, biotin operon repressor / biotin---[acetyl-CoA-carboxylase] ligase: G3A49_15650.

This pathway is Biotin metabolism - Haloferax volcanii wsp1.
KEGG pathway hale00780
Class: Metabolism > Metabolism of cofactors and vitamins
